SRR9220567.asm1 (Gibbons-Lab/2021_microbiome_course_data): Sulfur metabolism
Organism: an organism or community that the file does not name
5 reactions and 5 genes.
The model file names no subsystems; reactions are grouped by the subsystem or pathway that their identifiers have in BiGG, VMH, KEGG or MetaCyc, so a group may be only a fragment of its pathway.

reaction | equation | compartment | EC | gene rule | PMID
Adenosine 5'-phosphosulfate reductase; | Adenosine 5'-phosphosulfate + Reduced thioredoxin → AMP + 2 H+ + Sulfite + Oxidized thioredoxin | cytosol | 1.8.4.10 | k141_285_104 or k141_376_16 or k141_83_117 | -
Adenosine 5  phosphosulfate reductase | Adenosine 5'-phosphosulfate + Glutaredoxin (reduced) → AMP + Glutaredoxin (oxidized) + 2 H+ + Sulfite | cytosol | - | k141_417_17 | -
FMNH2 dependent monooxygenase  pentanesulfonate | Reduced FMN + O2 + Pentanesulfonate → FMN C17H19N4O9P + H2O + H+ + Pentanal + Sulfite | cytosol | - | k141_25_27 | -
FMNH2 dependent monooxygenase | Reduced FMN + O2 + Taurine → Aminoacetaldehyde + FMN C17H19N4O9P + H2O + H+ + Sulfite | cytosol | - | k141_25_27 | -
Aminoacetaldehyde oxidation | Aminoacetaldehyde + H2O + NAD+ ⇌ Glycine + 2 H+ + NADH | cytosol | - | - | -